Lactobacillus secaliphilus strain DSM 17896 (Tjmoutinho/Lactobacillus): Cysteine and methionine metabolism
Organism: Limosilactobacillus secaliphilus
4 reactions and 5 genes.
The model file names no subsystems; reactions are grouped by the subsystem or pathway that their identifiers have in BiGG, VMH, KEGG or MetaCyc, so a group may be only a fragment of its pathway.

1. Methylthioadenosine methylthioribohydrolase (rxn01021_c), EC 3.2.2.16, 3.2.2.9
   H2O + 5-Methylthioadenosine <-> Adenine + 5-Methylthio-D-ribose  (cytosol)
   Genes: 396268_._3_._peg_._326 and 396268_._3_._peg_._326

2. S-Adenosyl-L-homocysteine homocysteinylribohydrolase (rxn00143_c), EC 3.2.2.9
   H2O + S-Adenosyl-homocysteine <-> Adenine + S-Ribosylhomocysteine  (cytosol)
   Genes: 396268_._3_._peg_._326 and 396268_._3_._peg_._326

3. ATP:L-methionine S-adenosyltransferase (rxn00126_c), EC 2.5.1.6
   H2O + ATP + L-Methionine -> Phosphate + PPi + S-Adenosyl-L-methionine + H+  (cytosol)
   Genes: 396268_._3_._peg_._243

4. 3-Mercaptolactate:NAD+ oxidoreductase (rxn02228_c), EC 1.1.1.27
   NAD + 3-Mercaptolactate <-> NADH + H+ + Mercaptopyruvate  (cytosol)
   Genes: 396268_._3_._peg_._372 or 396268_._3_._peg_._427 or 396268_._3_._peg_._434